# RNA degradation - Vreelandella sp. F11
KEGG pathway vre03018
Organism: Vreelandella sp. F11 (Prokaryotes > Bacteria > other Gammaproteobacteria > Vreelandella)
The steps and any description are KEGG's general ones. This genome's genes are matched to them by orthology.
Only part of this genome's gene assignments is listed here.
Class: Genetic Information Processing > Folding, sorting and degradation

## Genes
ppk1 (ACFIOZ_17275): polyphosphate kinase [K00937; EC 2.7.4.1]
pnp (ACFIOZ_01815): polyribonucleotide nucleotidyltransferase [K00962; EC 2.7.7.8]
pcnB (ACFIOZ_01850): poly(A) polymerase [K00970; EC 2.7.7.19]
eno (ACFIOZ_03660): enolase 1/2/3 [K01689; EC 4.2.1.11]
rho (ACFIOZ_02660): transcription termination factor Rho [K03628]
rho (ACFIOZ_12815): transcription termination factor Rho [K03628]
recQ (ACFIOZ_18495): DNA helicase RecQ [K03654; EC 5.6.2.4]
hfq (ACFIOZ_08160): host factor-I protein [K03666]
rhlB (ACFIOZ_08850): ATP-dependent RNA helicase RhlB [K03732; EC 5.6.2.7]
dnaK (ACFIOZ_01695): molecular chaperone DnaK [K04043]
groL (ACFIOZ_09765): chaperonin GroEL [K04077; EC 5.6.1.7]
rne (ACFIOZ_08650): ribonuclease E [K08300; EC 3.1.26.12]
rppH (ACFIOZ_07150): putative (di)nucleoside polyphosphate hydrolase [K08311; EC 3.6.1.-]
ACFIOZ_11765: DEAD/DEAH box helicase [K11927; EC 5.6.2.7]
rnr (ACFIOZ_14375): ribonuclease R [K12573; EC 3.1.13.1]
